model_iRV930 (hongzhonglu/AlphaGEM): Spontaneous
Organism: an organism or community that the file does not name
17 reactions and 6 genes.

- 2,5-Diaminopyrimidine nucleoside triphosphate <=> 2,5-Diamino-6-(5\\'-triphosphoryl-3\\',4\\'-trihydroxy-2\\'-oxopentyl)-amino-4-oxopyrimidine in the CYTOPLASM. 2,5-Diaminopyrimidinenucleosidetriphosphate<=>2,5-Diamino-6-(5'-triphosphoryl-3',4'-trihydroxy-2'-oxopentyl)-amino-4-oxopyrimidine (EC 3.5.4.16), encoded by CAALFM_C504720CA. KEGG R05048.
- 2,5-Diamino-6-(5\\'-triphosphoryl-3\\',4\\'-trihydroxy-2\\'-oxopentyl)-amino-4-oxopyrimidine => 7,8-Dihydroneopterin 3\\'-triphosphate + H2O in the CYTOPLASM. 2,5-Diamino-6-(5'-triphosphoryl-3',4'-trihydroxy-2'-oxopentyl)-amino-4-oxopyrimidine=>7,8-Dihydroneopterin3'-triphosphate+H2O (EC 3.5.4.16), encoded by CAALFM_C504720CA. KEGG R04639.
- Glutathione + Formaldehyde <=> S-(Hydroxymethyl)glutathione in the CYTOPLASM. Glutathione+Formaldehyde<=>S-(Hydroxymethyl)glutathione (EC 4.4.1.22), no gene assigned. KEGG R06982.
- Trypanothione + Tryparedoxin disulfide <=> Tryparedoxin + Trypanothione disulfide + 2 H+ in the CYTOPLASM. Trypanothione+Tryparedoxindisulfide<=>Trypanothionedisulfide+Tryparedoxin, no gene assigned. KEGG R08361.
- L-2-Aminoadipate 6-semialdehyde => (S)-2,3,4,5-Tetrahydropyridine-2-carboxylate + H2O in the CYTOPLASM. L-2-Aminoadipate6-semialdehyde=>(S)-2,3,4,5-Tetrahydropyridine-2-carboxylate+H2O (EC 1.2.1.31, 1.4.1.18), encoded by LYS2. KEGG R02317.
- (2S)-2-Isopropyl-3-oxosuccinate => 4-Methyl-2-oxopentanoate + CO2 in the CYTOPLASM. (2S)-2-Isopropyl-3-oxosuccinate=>4-Methyl-2-oxopentanoate+CO2 (EC 1.1.1.85), encoded by LEU2. KEGG R01652.
- Ammonia + H+ + HCO3- <=> Carbamate + H2O in the CYTOPLASM. Ammonia+HCO3-<=>Carbamate+H2O, no gene assigned. KEGG R12185.
- Carbamate <=> Ammonia + CO2 in the CYTOPLASM. Carbamate<=>Ammonia+CO2 (EC 3.5.1.110, 4.2.1.104), no gene assigned. KEGG R07316.
- 2-Aminobut-2-enoate + H2O <=> Ammonia + 2-Oxobutanoate in the CYTOPLASM. 2-Aminobut-2-enoate+H2O<=>2-Oxobutanoate+Ammonia, no gene assigned. KEGG R08637.
- (1R,2S)-Naphthalene 1,2-oxide <=> 1-Naphthol in the CYTOPLASM. (1R,2S)-Naphthalene1,2-oxide<=>1-Naphthol, no gene assigned. KEGG R07009.
- (1S,2R)-Naphthalene 1,2-oxide <=> 1-Naphthol in the CYTOPLASM. (1S,2R)-Naphthalene1,2-oxide<=>1-Naphthol, no gene assigned. KEGG R07010.
- L-2-Amino-3-oxobutanoic acid => Aminoacetone + CO2 in the CYTOPLASM. L-2-Amino-3-oxobutanoicacid=>Aminoacetone+CO2 (EC 1.1.1.381), encoded by CAALFM_C401510WA. KEGG R03758.
- (1R,2S)-Naphthalene 1,2-oxide <=> 2-Naphthol in the CYTOPLASM. (1R,2S)-Naphthalene1,2-oxide<=>2-Naphthol, no gene assigned. KEGG R07011.
- (1S,2R)-Naphthalene 1,2-oxide <=> 2-Naphthol in the CYTOPLASM. (1S,2R)-Naphthalene1,2-oxide<=>2-Naphthol, no gene assigned. KEGG R07012.
- Dehydroalanine + H2O <=> Ammonia + Pyruvate in the CYTOPLASM. Dehydroalanine+H2O<=>Pyruvate+Ammonia, no gene assigned. KEGG R08698.
- 2-Iminopropanoate + H2O <=> Ammonia + Pyruvate in the CYTOPLASM. 2-Iminopropanoate+H2O<=>Pyruvate+Ammonia (EC 3.5.99.10), no gene assigned. KEGG R11099.
- Dehydroalanine <=> 2-Iminopropanoate in the CYTOPLASM. Dehydroalanine<=>2-Iminopropanoate (EC 4.3.1.17), encoded by CAALFM_C306280WA or CHA1. KEGG R11100.